TBepi2057_SEED_model (joshamilton/Hamilton_acI_2017): genome-scale metabolic model of an organism or community that the file does not name
File TBepi2057.xml in the GitHub repository joshamilton/Hamilton_acI_2017.

The model has 638 reactions, 788 metabolites and 367 genes. Metabolites by compartment: cytosol_0 688, extracellular_0 100.
The model file names no subsystems; reactions are grouped by the subsystem or pathway that their identifiers have in BiGG, VMH, KEGG or MetaCyc, so a group may be only a fragment of its pathway.

Subsystems (reactions, genes):
- Reactions with no subsystem: 189, 111
- Transport: 56, 37
- Exchange and demand reactions: 50, 0
- Purine metabolism: 37, 23
- Fatty acid biosynthesis: 25, 7
- Pyrimidine metabolism: 24, 20
- Phenylalanine, tyrosine and tryptophan biosynthesis: 15, 15
- Glycolysis / Gluconeogenesis: 13, 14
- Cysteine and methionine metabolism: 11, 12
- Folate biosynthesis: 11, 6
- Histidine metabolism: 11, 12
- Glycine, serine and threonine metabolism: 10, 15
- Citrate cycle (TCA cycle): 10, 9
- Terpenoid backbone biosynthesis: 10, 7
- Arginine and proline metabolism: 10, 8
- Valine, leucine and isoleucine biosynthesis: 9, 8
- Nicotinate and nicotinamide metabolism: 9, 9
- Pantothenate and CoA biosynthesis: 9, 7
- Alanine, aspartate and glutamate metabolism: 8, 11
- Amino sugar and nucleotide sugar metabolism: 6, 6
- Ubiquinone and other terpenoid-quinone biosynthesis: 6, 7
- Valine, leucine and isoleucine degradation: 6, 3
- Peptidoglycan biosynthesis: 6, 5
- Vitamin B6 metabolism: 6, 5
- One carbon pool by folate: 5, 3
- Pentose phosphate pathway: 5, 5
- Galactose metabolism: 4, 4
- Glycerophospholipid metabolism: 4, 2
- Starch and sucrose metabolism: 4, 3
- Glyoxylate and dicarboxylate metabolism: 4, 5
- Carotenoid biosynthesis: 3, 1
- Fructose and mannose metabolism: 3, 4
- D-Glutamine and D-glutamate metabolism: 3, 3
- Lysine biosynthesis: 3, 2
- Pyruvate metabolism: 3, 4
- Propanoate metabolism: 3, 1
- Porphyrin and chlorophyll metabolism: 3, 4
- Tryptophan metabolism: 3, 3
- Pentose and glucuronate interconversions: 2, 2
- L-idonate degradation: 2, 1
- Phenylalanine metabolism: 2, 2
- Streptomycin biosynthesis: 2, 2
- Methane metabolism: 2, 2
- D-Alanine metabolism: 2, 2
- Inositol phosphate metabolism: 2, 1
- Riboflavin metabolism: 2, 2
- Glycerolipid metabolism: 2, 3
- long-chain fatty acid activation: 2, 2
- aerobic respiration I (cytochrome c): 2, 5
- Nitrogen metabolism: 2, 1
- Thiamine metabolism: 1, 1
- pentose phosphate pathway (oxidative branch) I: 1, 1
- superpathway of chorismate metabolism: 1, 1
- beta-Alanine metabolism: 1, 1
- Butanoate metabolism: 1, 2
- ophiobolin F biosynthesis: 1, 1
- Biosynthesis of siderophore group nonribosomal peptides: 1, 1
- Glutathione metabolism: 1, 4
- Tyrosine metabolism: 1, 1
- ATP biosynthesis: 1, 5
- sedoheptulose bisphosphate bypass: 1, 1
- Carbon fixation in photosynthetic organisms: 1, 1
- enterobacterial common antigen biosynthesis: 1, 2
- Carbon fixation pathways in prokaryotes: 1, 3
- aminopropanol phosphate biosynthesis II: 1, 0
- Tropane, piperidine and pyridine alkaloid biosynthesis: 1, 0
- Lysine degradation: 1, 0

Biomass reaction GramNegativeBiomass auto biomass: 0.010648 Dianteisoheptadecanoylphosphatidylglycerol + 0.00309647 FAD + 0.00309647 2-Demethylmenaquinone 8 + 0.241799 L-Isoleucine + 0.50987 Glycine + 0.010648 Diisoheptadecanoylphosphatidylethanolamine + 0.00309647 NADP + 0.427934 L-Alanine + Protein biosynthesis + 0.0761465 L-Cysteine + 0.010648 Diisoheptadecanoylphosphatidylglycerol + 0.00309647 Zn2+ + 0.0250106 core oligosaccharide lipid A + 35.5403 H2O + 0.127801 L-Methionine + 0.154519 L-Phenylalanine + 0.0160207 dGTP + 0.0250106 Peptidoglycan polymer (n subunits) + 0.120677 L-Tyrosine + 0.00309647 CoA + 0.010648 Dianteisoheptadecanoylphosphatidylethanolamine + 0.00309647 Siroheme + 0.135407 GTP + 0.00309647 Cl- + 0.00309647 5-Methyltetrahydrofolate + 0.184355 L-Proline + 0.0908319 UTP + 0.00309647 Tetrahydrofolate + 0.00309647 Cu2+ + 0.352233 L-Valine + 0.010648 Stearoylcardiolipin (B. subtilis) + 0.00309647 10-Formyltetrahydrofolate + 0.375389 L-Leucine + 0.00309647 Spermidine + 0.00309647 Mn2+ + 0.00309647 Mg + 0.200831 L-Aspartate + 0.211073 L-Threonine + 0.285438 L-Lysine + 0.00309647 Putrescine + 0.00309647 Sulfate + 0.010648 Phosphatidylglycerol dioctadecanoyl + 0.010648 Isoheptadecanoylcardiolipin (B. subtilis) + 0.0792636 L-Histidine + 0.0472019 L-Tryptophan + RNA transcription + 0.00309647 TPP + 0.200831 L-Asparagine + 0.0250106 Bactoprenyl diphosphate + 0.179456 L-Serine + 0.219088 L-Glutamine + DNA replication + 0.00309647 Riboflavin + 0.00309647 Ca2+ + 0.0160207 dCTP + 0.00309647 Fe2+ + 0.010648 Anteisoheptadecanoylcardiolipin (B. subtilis) + 0.00309647 GSH + 0.00309647 Pyridoxal phosphate + 0.00309647 NAD + 0.00309647 Calomide + 0.00309647 Menaquinone 8 + 0.0160207 TTP + 0.00309647 Co2+ + 0.00309647 K+ + 0.0160207 dATP + 0.00309647 Ubiquinone-8 + 40.1102 ATP + 0.00309647 fe3 + 0.00309647 ACP + 0.00309647 S-Adenosyl-L-methionine + 0.0841036 CTP + 0.010648 phosphatidylethanolamine dioctadecanoyl + 0.246697 L-Arginine + 0.00309647 Heme + 0.219088 L-Glutamate => 40 ADP + 0.0250106 Peptidoglycan polymer (n-1 subunits) + 0.00309647 Dimethylbenzimidazole + 40 H+ + 0.00309647 Cobinamide + 0.00309647 apo-ACP + Biomass + 0.484601 PPi + 39.9969 Phosphate